2-hydroxypenta-2,4-dienoate degradation in an organism or community that the file does not name
Subsystem of Andres (Talon-Jost/SynCom), a genome-scale metabolic model of an organism or community that the file does not name. It holds 10 reactions and 8 genes.

reaction | equation | compartment | EC | gene rule | PMID
rxn00171_c0: acetaldehyde:NAD+ oxidoreductase (CoA-acetylating) | NAD + CoA + Acetaldehyde <=> H+ + NADH + Acetyl-CoA | cytosol | 1.2.1.10 | gnl_DSMZ_unitig_0_quiver_consensus_4027484_4028419 or gnl_DSMZ_unitig_0_quiver_consensus_4341386_4342318 | -
rxn00540_c0: 4-hydroxy-2-oxopentanoate pyruvate-lyase (acetaldehyde-forming) | Pyruvate + Acetaldehyde <=> 4-Hydroxy-2-oxovalerate | cytosol | 4.1.3.39 | gnl_DSMZ_unitig_0_quiver_consensus_3934321_3935115 or gnl_DSMZ_unitig_0_quiver_consensus_4028455_4029456 or gnl_DSMZ_unitig_0_quiver_consensus_4342355_4343344 or gnl_DSMZ_unitig_0_quiver_consensus_5348134_5348883 | -
rxn00869_c0: butanal:NAD+ oxidoreductase (CoA-acylating) | NAD + CoA + Butanal <=> H+ + NADH + Butyryl-CoA | cytosol | 1.2.1.10 | gnl_DSMZ_unitig_0_quiver_consensus_4027484_4028419 or gnl_DSMZ_unitig_0_quiver_consensus_4341386_4342318 | -
rxn01893_c0: 2-oxopent-4-enoate hydratase | H2O + Oxopent-4-enoate => 4-Hydroxy-2-oxovalerate | cytosol | 4.2.1.80 | gnl_DSMZ_unitig_0_quiver_consensus_4026697_4027455 or gnl_DSMZ_unitig_0_quiver_consensus_4340578_4341381 | -
rxn03272_c0: 4-Carboxy-4-hydroxy-2-oxoadipate hydro-lyase | 4-Carboxy-4-hydroxy-2-oxoadipate <=> H2O + 4-Carboxy-2-oxo-3-hexenedioate | cytosol | 4.2.1.80 | gnl_DSMZ_unitig_0_quiver_consensus_4026697_4027455 or gnl_DSMZ_unitig_0_quiver_consensus_4340578_4341381 | -
rxn03609_c0: rxn03609 | H2O + 2-Oxohex-trans-4-enoate <=> 4-Hydroxy-2-oxohexanoate | cytosol | 4.2.1.80 | gnl_DSMZ_unitig_0_quiver_consensus_4026697_4027455 or gnl_DSMZ_unitig_0_quiver_consensus_4340578_4341381 | -
rxn03610_c0: 4-hydroxy-2-oxopentanoate aldolase(p-xylene) | Pyruvate + Propanal <=> 4-Hydroxy-2-oxohexanoate | cytosol | 4.1.3.39 | gnl_DSMZ_unitig_0_quiver_consensus_3934321_3935115 or gnl_DSMZ_unitig_0_quiver_consensus_4028455_4029456 or gnl_DSMZ_unitig_0_quiver_consensus_4342355_4343344 or gnl_DSMZ_unitig_0_quiver_consensus_5348134_5348883 | -
rxn04095_c0: 4-Hydroxy-2-oxohexanoate hydro-lyase | H2O + 2-Hydroxy-cis-hex-2,4-dienoate => 4-Hydroxy-2-oxohexanoate | cytosol | 4.2.1.80 | gnl_DSMZ_unitig_0_quiver_consensus_4026697_4027455 or gnl_DSMZ_unitig_0_quiver_consensus_4340578_4341381 | -
rxn12708_c0: 4-oxalmesaconate hydratase | H2O + 4-Carboxy-2-hydroxyhexa-2,4-dienedioate <=> 4-oxalcitromalate | cytosol | 4.2.1.80 | gnl_DSMZ_unitig_0_quiver_consensus_4026697_4027455 or gnl_DSMZ_unitig_0_quiver_consensus_4340578_4341381 | -
rxn17400_c0: 2-keto-4-pentenoate (vinylpyruvate)hydratase | H2O + 2-keto-4-pentenoate => 4-Hydroxy-2-oxovalerate | cytosol | 4.2.1.80 | gnl_DSMZ_unitig_0_quiver_consensus_4026697_4027455 or gnl_DSMZ_unitig_0_quiver_consensus_4340578_4341381 | -

Genes: gnl_DSMZ_unitig_0_quiver_consensus_4027484_4028419, gnl_DSMZ_unitig_0_quiver_consensus_4341386_4342318, gnl_DSMZ_unitig_0_quiver_consensus_3934321_3935115, gnl_DSMZ_unitig_0_quiver_consensus_4028455_4029456, gnl_DSMZ_unitig_0_quiver_consensus_4342355_4343344, gnl_DSMZ_unitig_0_quiver_consensus_5348134_5348883, gnl_DSMZ_unitig_0_quiver_consensus_4026697_4027455, gnl_DSMZ_unitig_0_quiver_consensus_4340578_4341381